One subsystem of Dorea longicatena DSM 13814 (cgj-tang/MAMBO_MCMC_run), a genome-scale metabolic model of Dorea longicatena DSM 13814: 3 reactions and 7 genes.
The model file names no subsystems; reactions are grouped by the subsystem or pathway that their identifiers have in BiGG, VMH, KEGG or MetaCyc, so a group may be only a fragment of its pathway.

1. alanyl aminopeptidase (cys-gly), EC 3.4.11.1
   L-cysteinylglycine + H2O → L-cysteine + Glycine  (cytosol)
   Genes: 0000000.0.peg.104 [g73] or 0000000.0.peg.1258 [g74] or 0000000.0.peg.1331 [g75] or 0000000.0.peg.1936 [g76] or 0000000.0.peg.417 [g77] or 0000000.0.peg.911 [g78]

2. 3',5'-bisphosphate nucleotidase, EC 3.1.3.7
   H2O + adenosine 3',5'-bismonophosphate(4-) → AMP + phosphate  (cytosol)

3. cysteine synthase, EC 2.5.1.47
   O-Acetyl-L-serine + Hydrogen sulfide → acetate + L-cysteine + H+  (cytosol)
   Genes: 411462.6.peg.2167 [g175]

Subsystem: Cysteine Metabolism